One subsystem of model_aferrooxidans_new (ruirnunes/MicrobialCommunity), a genome-scale metabolic model of an organism or community that the file does not name: 9 reactions and 15 genes.

1. (S)-2-Acetolactate + CO2 <=> 2 Pyruvate, EC 2.2.1.6
   CO2 + (S)-2-Acetolactate <-> 2 Pyruvate  (inside)
   Genes: ACU54469 or ACU54468

2. Butanoyl-CoA + NADP+ <=> Crotonoyl-CoA + NADPH + H+, EC 1.3.1.86
   NADP+ + Butanoyl-CoA <-> H+ + Crotonoyl-CoA + NADPH  (inside)
   Genes: ACU53076

3. (S)-3-Hydroxybutanoyl-CoA <=> Crotonoyl-CoA + H2O, EC 4.2.1.17
   (S)-3-Hydroxybutanoyl-CoA <-> H2O + Crotonoyl-CoA  (inside)
   Genes: ACU53541 or ACU54300 or ACU54299

4. L-Glutamate <=> 4-Aminobutanoate + CO2, EC 4.1.1.15
   L-Glutamate <-> 4-Aminobutanoate + CO2  (inside)
   Genes: ACU54556

5. (R,R)-Butane-2,3-diol + NAD+ <=> (R)-Acetoin + NADH + H+, EC 1.1.1.4
   NAD+ + (R,R)-Butane-2,3-diol <-> H+ + (R)-Acetoin + NADH  (inside)
   Genes: ACU53234

6. (S)-3-Hydroxybutanoyl-CoA + NAD+ <=> Acetoacetyl-CoA + NADH + H+, EC 1.1.1.35
   NAD+ + (S)-3-Hydroxybutanoyl-CoA <-> H+ + Acetoacetyl-CoA + NADH  (inside)
   Genes: ACU53665

7. Acetoacetyl-CoA + H2O <=> Acetoacetate + CoA, EC 3.1.2.11
   H2O + Acetoacetyl-CoA <-> Acetoacetate + CoA  (inside)
   Genes: ACU54748

8. (S)-3-Hydroxy-3-methylglutaryl-CoA <=> Acetyl-CoA + Acetoacetate, EC 4.1.3.4
   (S)-3-Hydroxy-3-methylglutaryl-CoA <-> Acetoacetate + Acetyl-CoA  (inside)
   Genes: ACU54079

9. 2 Acetyl-CoA <=> CoA + Acetoacetyl-CoA, EC 2.3.1.9, 2.3.1.16
   2 Acetyl-CoA <-> Acetoacetyl-CoA + CoA  (inside)
   Genes: ACU53056 or ACU53077 or ACU53230 or ACU54296

Subsystem: Butanoate metabolism